Propanoate metabolism in Enterococcus faecium E1185
Subsystem of AGORA2 Enterococcus faecium E1185, a genome-scale metabolic model of Enterococcus faecium E1185, version 2.01. It holds 4 reactions and 4 genes.

1. Acetoacetyl Coenzyme A:Acetate Coa-Transferase (AACOAT), EC 6.2.1.16
   Acetoacetate + ATP + CoA -> Acetoacetyl-CoA + AMP + Diphosphate  (cytosol)
   Genes: unknown gene and OGU_RS10680

2. 2-Oxobutanoate formate lyase (OBTFL), EC 2.3.1.54
   2-Oxobutanoate + CoA -> Formate + Propanoyl-CoA  (cytosol)
   Genes: OGU_RS11850

3. Phosphate acetyltransferase (PTA2), EC 2.3.1.8
   phosphate + Propanoyl-CoA -> CoA + Propanoyl phosphate  (cytosol)
   Genes: OGU_RS07210

4. Propionate kinase (PPAKr), EC 2.7.2.1
   ADP + Propanoyl phosphate <-> ATP + Propionate  (cytosol)
   Genes: OGU_RS13275